A KEGG organism pathway
Organism: Pseudogulbenkiania sp. NH8B (Prokaryotes > Bacteria > Betaproteobacteria > Pseudogulbenkiania) (part 1 of 3)
Projected from a reference pathway through KEGG orthologs, so not all of it need apply to this organism.

Reaction sequence 1
1) Pyruvate <=> (S)-2-Acetolactate. (S)-2-Acetolactate + CO2 <=> 2 Pyruvate (R00226, EC 2.2.1.6). Catalysed by acetolactate synthase I/II/III large subunit: NH8B_1850, NH8B_3853; acetolactate synthase I/III small subunit: NH8B_3852.
2) (S)-2-Acetolactate <=> 3-Hydroxy-3-methyl-2-oxobutanoic acid (R05071, EC 1.1.1.86). Catalysed by ketol-acid reductoisomerase: NH8B_3851.
3) 3-Hydroxy-3-methyl-2-oxobutanoic acid <=> (R)-2,3-Dihydroxy-3-methylbutanoate. (R)-2,3-Dihydroxy-3-methylbutanoate + NADP+ <=> 3-Hydroxy-3-methyl-2-oxobutanoic acid + NADPH + H+ (R04440, EC 1.1.1.86). Catalysed by ketol-acid reductoisomerase: NH8B_3851.
  Alternative to steps 2-3: (S)-2-Acetolactate => (R)-2,3-Dihydroxy-3-methylbutanoate. (R)-2,3-Dihydroxy-3-methylbutanoate + NADP+ <=> (S)-2-Acetolactate + NADPH + H+ (R04439, EC 1.1.1.86). Catalysed by ketol-acid reductoisomerase: NH8B_3851.
4) (R)-2,3-Dihydroxy-3-methylbutanoate <=> 3-Methyl-2-oxobutanoic acid. (R)-2,3-Dihydroxy-3-methylbutanoate <=> 3-Methyl-2-oxobutanoic acid + H2O (R04441, EC 4.2.1.9). Catalysed by dihydroxy-acid dehydratase: NH8B_1095.
5) 3-Methyl-2-oxobutanoic acid <=> L-Valine. L-Valine + 2-Oxoglutarate <=> 3-Methyl-2-oxobutanoic acid + L-Glutamate (R01214, EC 2.6.1.42). Catalysed by branched-chain amino acid aminotransferase: ilvE (NH8B_1741).
6) New starting compound: 2-Oxobutanoate <=> (S)-2-Aceto-2-hydroxybutanoate. Pyruvate + 2-Oxobutanoate <=> (S)-2-Aceto-2-hydroxybutanoate + CO2 (R08648, EC 2.2.1.6). Catalysed by acetolactate synthase I/II/III large subunit: NH8B_1850, NH8B_3853; acetolactate synthase I/III small subunit: NH8B_3852.
7) (S)-2-Aceto-2-hydroxybutanoate <=> (R)-3-Hydroxy-3-methyl-2-oxopentanoate (R05069, EC 1.1.1.86). Catalysed by ketol-acid reductoisomerase: NH8B_3851.
8) (R)-3-Hydroxy-3-methyl-2-oxopentanoate <=> (R)-2,3-Dihydroxy-3-methylpentanoate. (R)-2,3-Dihydroxy-3-methylpentanoate + NADP+ <=> (R)-3-Hydroxy-3-methyl-2-oxopentanoate + NADPH + H+ (R05068, EC 1.1.1.86). Catalysed by ketol-acid reductoisomerase: NH8B_3851.
9) (R)-2,3-Dihydroxy-3-methylpentanoate <=> (S)-3-Methyl-2-oxopentanoic acid. (R)-2,3-Dihydroxy-3-methylpentanoate <=> (S)-3-Methyl-2-oxopentanoic acid + H2O (R05070, EC 4.2.1.9). Catalysed by dihydroxy-acid dehydratase: NH8B_1095.
10) (S)-3-Methyl-2-oxopentanoic acid <=> L-Isoleucine. L-Isoleucine + 2-Oxoglutarate <=> (S)-3-Methyl-2-oxopentanoic acid + L-Glutamate (R02199, EC 2.6.1.42). Catalysed by branched-chain amino acid aminotransferase: ilvE.

Reaction sequence 2
1) L-Glutamate <=> L-Glutamyl-tRNA(Glu). tRNA(Glu) + L-Glutamate + ATP <=> L-Glutamyl-tRNA(Glu) + Diphosphate + AMP (R05578, EC 6.1.1.17). Catalysed by glutamyl-tRNA synthetase: NH8B_1161.
2) L-Glutamyl-tRNA(Glu) <=> (S)-4-Amino-5-oxopentanoate. L-Glutamyl-tRNA(Glu) + NADPH + H+ <=> (S)-4-Amino-5-oxopentanoate + tRNA(Glu) + NADP+ (R04109, EC 1.2.1.70). Catalysed by glutamyl-tRNA reductase: NH8B_0031.
3) (S)-4-Amino-5-oxopentanoate <=> 5-Aminolevulinate. 5-Aminolevulinate <=> (S)-4-Amino-5-oxopentanoate (R02272, EC 5.4.3.8). Catalysed by glutamate-1-semialdehyde 2,1-aminomutase: NH8B_2750, NH8B_4021.
4) 5-Aminolevulinate <=> Porphobilinogen. 2 5-Aminolevulinate <=> Porphobilinogen + 2 H2O (R00036, EC 4.2.1.24). Catalysed by porphobilinogen synthase: NH8B_0844.
5) Porphobilinogen <=> Hydroxymethylbilane. 4 Porphobilinogen + H2O <=> Hydroxymethylbilane + 4 Ammonia (R00084, EC 2.5.1.61). Catalysed by hydroxymethylbilane synthase: NH8B_0095.
6) Hydroxymethylbilane <=> Uroporphyrinogen III. Hydroxymethylbilane <=> Uroporphyrinogen III + H2O (R03165, EC 4.2.1.75). Catalysed by uroporphyrinogen-III synthase: NH8B_0096.
7) Uroporphyrinogen III <=> Coproporphyrinogen III. Uroporphyrinogen III <=> Coproporphyrinogen III + 4 CO2 (R03197, EC 4.1.1.37). Catalysed by uroporphyrinogen decarboxylase: NH8B_3401.
8) Coproporphyrinogen III <=> Protoporphyrinogen IX. Coproporphyrinogen III + Oxygen <=> Protoporphyrinogen IX + 2 CO2 + 2 H2O (R03220, EC 1.3.3.3). Catalysed by coproporphyrinogen III oxidase: copX (NH8B_3759). Alternatively: Coproporphyrinogen III + 2 S-Adenosyl-L-methionine <=> Protoporphyrinogen IX + 2 CO2 + 2 L-Methionine + 2 5'-Deoxyadenosine (R06895, EC 1.3.98.3). Catalysed by oxygen-independent coproporphyrinogen III oxidase: NH8B_0712.
9) Protoporphyrinogen IX => Protoporphyrin. Protoporphyrinogen IX + 3 Acceptor <=> Protoporphyrin + 3 Reduced acceptor (R12605, EC 1.3.99.-). Catalysed by protoporphyrinogen IX oxidase: NH8B_4023.
10) Protoporphyrin <=> Heme. Protoporphyrin + Fe2+ <=> Heme + 2 H+ (R00310, EC 4.98.1.1). Catalysed by protoporphyrin/coproporphyrin ferrochelatase: NH8B_2246.

Reaction sequence 3
1) GTP <=> 2,5-Diamino-6-(5-phospho-D-ribosylamino)pyrimidin-4(3H)-one. GTP + 4 H2O <=> Formate + 2,5-Diamino-6-(5-phospho-D-ribosylamino)pyrimidin-4(3H)-one + 2 Orthophosphate (R00425, EC 3.5.4.25). Catalysed by GTP cyclohydrolase II: NH8B_3087; 3,4-dihydroxy 2-butanone 4-phosphate synthase / GTP cyclohydrolase II: NH8B_2386.
2) 2,5-Diamino-6-(5-phospho-D-ribosylamino)pyrimidin-4(3H)-one <=> 5-Amino-6-(5'-phosphoribosylamino)uracil. 2,5-Diamino-6-(5-phospho-D-ribosylamino)pyrimidin-4(3H)-one + H2O <=> 5-Amino-6-(5'-phosphoribosylamino)uracil + Ammonia (R03459, EC 3.5.4.26). Catalysed by diaminohydroxyphosphoribosylaminopyrimidine deaminase / 5-amino-6-(5-phosphoribosylamino)uracil reductase: ribD (NH8B_1100).
3) 5-Amino-6-(5'-phosphoribosylamino)uracil <=> 5-Amino-6-(5'-phospho-D-ribitylamino)uracil. 5-Amino-6-(5'-phospho-D-ribitylamino)uracil + NADP+ <=> 5-Amino-6-(5'-phosphoribosylamino)uracil + NADPH + H+ (R03458, EC 1.1.1.193). Catalysed by diaminohydroxyphosphoribosylaminopyrimidine deaminase / 5-amino-6-(5-phosphoribosylamino)uracil reductase: ribD.
4) 5-Amino-6-(5'-phospho-D-ribitylamino)uracil <=> 5-Amino-6-(1-D-ribitylamino)uracil. 5-Amino-6-(5'-phospho-D-ribitylamino)uracil + H2O <=> 5-Amino-6-(1-D-ribitylamino)uracil + Orthophosphate (R07280, EC 3.1.3.104). Catalysed by FMN hydrolase / 5-amino-6-(5-phospho-D-ribitylamino)uracil phosphatase: NH8B_3569.
5) New starting compound: D-Ribulose 5-phosphate <=> L-3,4-Dihydroxybutan-2-one 4-phosphate. D-Ribulose 5-phosphate <=> L-3,4-Dihydroxybutan-2-one 4-phosphate + Formate (R07281, EC 4.1.99.12). Catalysed by 3,4-dihydroxy 2-butanone 4-phosphate synthase: NH8B_0322; 3,4-dihydroxy 2-butanone 4-phosphate synthase / GTP cyclohydrolase II: NH8B_2386.
6) 5-Amino-6-(1-D-ribitylamino)uracil + L-3,4-Dihydroxybutan-2-one 4-phosphate <=> 6,7-Dimethyl-8-(D-ribityl)lumazine. 5-Amino-6-(1-D-ribitylamino)uracil + L-3,4-Dihydroxybutan-2-one 4-phosphate <=> 6,7-Dimethyl-8-(D-ribityl)lumazine + 2 H2O + Orthophosphate (R04457, EC 2.5.1.78). Catalysed by 6,7-dimethyl-8-ribityllumazine synthase: NH8B_2385.
7) 6,7-Dimethyl-8-(D-ribityl)lumazine <=> Riboflavin. 2 6,7-Dimethyl-8-(D-ribityl)lumazine <=> Riboflavin + 5-Amino-6-(1-D-ribitylamino)uracil (R00066, EC 2.5.1.9). Catalysed by riboflavin synthase: NH8B_2387.
8) Riboflavin <=> FMN. ATP + Riboflavin <=> ADP + FMN (R00549, EC 2.7.1.26). Catalysed by riboflavin kinase / FMN adenylyltransferase: NH8B_0820.
9) FMN <=> FAD. ATP + FMN <=> Diphosphate + FAD (R00161, EC 2.7.7.2). Catalysed by riboflavin kinase / FMN adenylyltransferase: NH8B_0820.

Reaction sequence 4 (genes listed for only part of it)
1) 5-Phospho-alpha-D-ribose 1-diphosphate <=> 1-(5-Phospho-D-ribosyl)-ATP. 1-(5-Phospho-D-ribosyl)-ATP + Diphosphate <=> ATP + 5-Phospho-alpha-D-ribose 1-diphosphate (R01071, EC 2.4.2.17). Catalysed by ATP phosphoribosyltransferase: NH8B_3834; ATP phosphoribosyltransferase regulatory subunit: NH8B_3148.
2) 1-(5-Phospho-D-ribosyl)-ATP <=> Phosphoribosyl-AMP. 1-(5-Phospho-D-ribosyl)-ATP + H2O <=> Phosphoribosyl-AMP + Diphosphate (R04035, EC 3.6.1.31). Catalysed by phosphoribosyl-ATP pyrophosphohydrolase: NH8B_3826.
3) Phosphoribosyl-AMP <=> 5-(5-Phospho-D-ribosylaminoformimino)-1-(5-phosphoribosyl)-imidazole-4-carboxamide. Phosphoribosyl-AMP + H2O <=> 5-(5-Phospho-D-ribosylaminoformimino)-1-(5-phosphoribosyl)-imidazole-4-carboxamide (R04037, EC 3.5.4.19). Catalysed by phosphoribosyl-AMP cyclohydrolase: NH8B_3827.
4) 5-(5-Phospho-D-ribosylaminoformimino)-1-(5-phosphoribosyl)-imidazole-4-carboxamide <=> N-(5'-Phospho-D-1'-ribulosylformimino)-5-amino-1-(5''-phospho-D-ribosyl)-4-imidazolecarboxamide (R04640, EC 5.3.1.16). Catalysed by phosphoribosylformimino-5-aminoimidazole carboxamide ribotide isomerase: NH8B_3829.
5) N-(5'-Phospho-D-1'-ribulosylformimino)-5-amino-1-(5''-phospho-D-ribosyl)-4-imidazolecarboxamide <=> D-erythro-1-(Imidazol-4-yl)glycerol 3-phosphate. N-(5'-Phospho-D-1'-ribulosylformimino)-5-amino-1-(5''-phospho-D-ribosyl)-4-imidazolecarboxamide + L-Glutamine <=> D-erythro-1-(Imidazol-4-yl)glycerol 3-phosphate + 1-(5'-Phosphoribosyl)-5-amino-4-imidazolecarboxamide + L-Glutamate (R04558, EC 4.3.2.10). Catalysed by imidazole glycerol-phosphate synthase subunit HisF: NH8B_3828; imidazole glycerol-phosphate synthase subunit HisH: NH8B_3830.
6) D-erythro-1-(Imidazol-4-yl)glycerol 3-phosphate <=> 3-(Imidazol-4-yl)-2-oxopropyl phosphate. D-erythro-1-(Imidazol-4-yl)glycerol 3-phosphate <=> 3-(Imidazol-4-yl)-2-oxopropyl phosphate + H2O (R03457, EC 4.2.1.19). Catalysed by imidazoleglycerol-phosphate dehydratase: NH8B_3831.
7) 3-(Imidazol-4-yl)-2-oxopropyl phosphate <=> L-Histidinol phosphate. L-Histidinol phosphate + 2-Oxoglutarate <=> 3-(Imidazol-4-yl)-2-oxopropyl phosphate + L-Glutamate (R03243, EC 2.6.1.9). Catalysed by histidinol-phosphate aminotransferase: NH8B_3762, NH8B_3832, NH8B_4017.
8) L-Histidinol phosphate <=> L-Histidinol. Reaction R03013. No gene is listed for this step.
9) L-Histidinol <=> L-Histidinal. L-Histidinol + NAD+ <=> L-Histidinal + NADH + H+ (R03012, EC 1.1.1.23). Catalysed by histidinol dehydrogenase: NH8B_3833.
10) L-Histidinal <=> L-Histidine. L-Histidinal + H2O + NAD+ <=> L-Histidine + NADH + H+ (R01163, EC 1.1.1.23). Catalysed by histidinol dehydrogenase: NH8B_3833.

Reaction sequence 5
1) Chorismate <=> 4-Hydroxybenzoate. 4-Hydroxybenzoate + Pyruvate <=> Chorismate (R01302, EC 4.1.3.40). Catalysed by chorismate lyase: ubiC (NH8B_0792); chorismate lyase / 3-hydroxybenzoate synthase: NH8B_1247.
2) 4-Hydroxybenzoate + all-trans-Polyprenyl diphosphate <=> 4-Hydroxy-3-polyprenylbenzoate. all-trans-Polyprenyl diphosphate + 4-Hydroxybenzoate <=> 4-Hydroxy-3-polyprenylbenzoate + Diphosphate (R05000, EC 2.5.1.39). Catalysed by 4-hydroxybenzoate polyprenyltransferase: NH8B_0791.
3) 4-Hydroxy-3-polyprenylbenzoate <=> 2-Polyprenylphenol. 2-Polyprenylphenol + CO2 <=> 4-Hydroxy-3-polyprenylbenzoate (R04985, EC 4.1.1.98). Catalysed by 4-hydroxy-3-polyprenylbenzoate decarboxylase: NH8B_0434; flavin prenyltransferase: NH8B_3336.
4) 2-Polyprenylphenol <=> 2-Polyprenyl-6-hydroxyphenol. 2-Polyprenylphenol + NADPH + H+ + Oxygen <=> 2-Polyprenyl-6-hydroxyphenol + NADP+ + H2O (R08768, EC 1.14.13.240). Catalysed by 2-polyprenylphenol 6-hydroxylase: NH8B_1211.
5) 2-Polyprenyl-6-hydroxyphenol <=> 2-Polyprenyl-6-methoxyphenol. 2-Polyprenyl-6-hydroxyphenol + S-Adenosyl-L-methionine <=> 2-Polyprenyl-6-methoxyphenol + S-Adenosyl-L-homocysteine (R08769, EC 2.1.1.222). Catalysed by 2-polyprenyl-6-hydroxyphenyl methylase / 3-demethylubiquinone-9 3-methyltransferase: NH8B_0936.
6) 2-Polyprenyl-6-methoxyphenol <=> 2-Methoxy-6-all-trans-polyprenyl-1,4-benzoquinol. 2-Polyprenyl-6-methoxyphenol + Oxygen <=> 2-Methoxy-6-all-trans-polyprenyl-1,4-benzoquinol + H2O (R12658, EC 1.14.13.-). Catalysed by 2-octaprenyl-6-methoxyphenol hydroxylase: NH8B_1210.
7) 2-Methoxy-6-all-trans-polyprenyl-1,4-benzoquinol <=> 5-Methoxy-2-methyl-3-(all-trans-polyprenyl)benzene-1,4-diol. S-Adenosyl-L-methionine + 2-Methoxy-6-all-trans-polyprenyl-1,4-benzoquinol <=> S-Adenosyl-L-homocysteine + 5-Methoxy-2-methyl-3-(all-trans-polyprenyl)benzene-1,4-diol (R09737, EC 2.1.1.201). Catalysed by demethylmenaquinone methyltransferase / 2-methoxy-6-polyprenyl-1,4-benzoquinol methylase: NH8B_3386.
8) 5-Methoxy-2-methyl-3-(all-trans-polyprenyl)benzene-1,4-diol <=> 3-Demethylubiquinol. 5-Methoxy-2-methyl-3-(all-trans-polyprenyl)benzene-1,4-diol + Reduced acceptor + Oxygen <=> 3-Demethylubiquinol + Acceptor + H2O (R12067, EC 1.14.99.60). Catalysed by 3-demethoxyubiquinol 3-hydroxylase: NH8B_3285.
9) 3-Demethylubiquinol <=> Ubiquinol. S-Adenosyl-L-methionine + 3-Demethylubiquinol <=> S-Adenosyl-L-homocysteine + Ubiquinol (R12657, EC 2.1.1.64). Catalysed by 2-polyprenyl-6-hydroxyphenyl methylase / 3-demethylubiquinone-9 3-methyltransferase: NH8B_0936.

Reaction sequence 6
1) L-Glutamyl-tRNA(Glu) <=> (S)-4-Amino-5-oxopentanoate. Reaction R04109 (NH8B_0031), as in step 2 of reaction sequence 2.
2) (S)-4-Amino-5-oxopentanoate <=> 5-Aminolevulinate. Reaction R02272 (NH8B_2750, NH8B_4021), as in step 3 of reaction sequence 2.
3) 5-Aminolevulinate <=> Porphobilinogen. Reaction R00036 (NH8B_0844), as in step 4 of reaction sequence 2.
4) Porphobilinogen <=> Hydroxymethylbilane. Reaction R00084 (NH8B_0095), as in step 5 of reaction sequence 2.
5) Hydroxymethylbilane <=> Uroporphyrinogen III. Reaction R03165 (NH8B_0096), as in step 6 of reaction sequence 2.
6) Uroporphyrinogen III <=> Precorrin 2. 2 S-Adenosyl-L-methionine + Uroporphyrinogen III <=> 2 S-Adenosyl-L-homocysteine + Precorrin 2 (R03194, EC 2.1.1.107). Catalysed by uroporphyrin-III C-methyltransferase / precorrin-2 dehydrogenase / sirohydrochlorin ferrochelatase: cobA (NH8B_3709); uroporphyrin-III C-methyltransferase: cobA (NH8B_1414), cobA (NH8B_1476); uroporphyrin-III C-methyltransferase: NH8B_0097.
7) Precorrin 2 <=> Sirohydrochlorin. Precorrin 2 + NAD+ <=> Sirohydrochlorin + NADH + H+ (R03947, EC 1.3.1.76). Catalysed by uroporphyrin-III C-methyltransferase / precorrin-2 dehydrogenase / sirohydrochlorin ferrochelatase: cobA.
8) Sirohydrochlorin <=> Siroheme. Siroheme + 2 H+ <=> Fe2+ + Sirohydrochlorin (R02864, EC 4.99.1.4). Catalysed by uroporphyrin-III C-methyltransferase / precorrin-2 dehydrogenase / sirohydrochlorin ferrochelatase: cobA.

Reaction sequence 7
1) Chorismate <=> 4-Hydroxybenzoate. Reaction R01302 (ubiC, NH8B_1247), as in step 1 of reaction sequence 5.
2) 4-Hydroxybenzoate + all-trans-Polyprenyl diphosphate <=> 4-Hydroxy-3-polyprenylbenzoate. Reaction R05000 (NH8B_0791), as in step 2 of reaction sequence 5.
3) 4-Hydroxy-3-polyprenylbenzoate <=> 2-Polyprenylphenol. Reaction R04985 (NH8B_0434, NH8B_3336), as in step 3 of reaction sequence 5.
4) 2-Polyprenylphenol <=> 2-Polyprenyl-6-hydroxyphenol. 2-Polyprenylphenol + Prephenate + Acceptor <=> 2-Polyprenyl-6-hydroxyphenol + Phenylpyruvate + CO2 + Reduced acceptor (R13439, EC 1.97.1.15). Catalysed by 2-(all-trans-polyprenyl)phenol 6-hydroxylase (prephenate) UbiU: NH8B_3606; 2-(all-trans-polyprenyl)phenol 6-hydroxylase (prephenate) UbiV: NH8B_3607.
5) 2-Polyprenyl-6-hydroxyphenol <=> 2-Polyprenyl-6-methoxyphenol. Reaction R08769 (NH8B_0936), as in step 5 of reaction sequence 5.
6) 2-Polyprenyl-6-methoxyphenol <=> 2-Methoxy-6-all-trans-polyprenyl-1,4-benzoquinol. 2-Polyprenyl-6-methoxyphenol + Prephenate + Acceptor <=> 2-Methoxy-6-all-trans-polyprenyl-1,4-benzoquinol + Phenylpyruvate + CO2 + Reduced acceptor (R13440, EC 1.97.1.15). Catalysed by 2-(all-trans-polyprenyl)phenol 6-hydroxylase (prephenate) UbiU: NH8B_3606; 2-(all-trans-polyprenyl)phenol 6-hydroxylase (prephenate) UbiV: NH8B_3607.
7) 2-Methoxy-6-all-trans-polyprenyl-1,4-benzoquinol <=> 5-Methoxy-2-methyl-3-(all-trans-polyprenyl)benzene-1,4-diol. Reaction R09737 (NH8B_3386), as in step 7 of reaction sequence 5.
8) 5-Methoxy-2-methyl-3-(all-trans-polyprenyl)benzene-1,4-diol <=> 3-Demethylubiquinol. 5-Methoxy-2-methyl-3-(all-trans-polyprenyl)benzene-1,4-diol + Prephenate + Acceptor <=> 3-Demethylubiquinol + Phenylpyruvate + CO2 + Reduced acceptor (R13441, EC 1.97.1.15). Catalysed by 2-(all-trans-polyprenyl)phenol 6-hydroxylase (prephenate) UbiU: NH8B_3606; 2-(all-trans-polyprenyl)phenol 6-hydroxylase (prephenate) UbiV: NH8B_3607.
9) 3-Demethylubiquinol <=> Ubiquinol. Reaction R12657 (NH8B_0936), as in step 9 of reaction sequence 5.

Reaction sequence 8
1) Phosphoenolpyruvate + D-Erythrose 4-phosphate <=> 2-Dehydro-3-deoxy-D-arabino-heptonate 7-phosphate. Phosphoenolpyruvate + D-Erythrose 4-phosphate + H2O <=> 2-Dehydro-3-deoxy-D-arabino-heptonate 7-phosphate + Orthophosphate (R01826, EC 2.5.1.54). Catalysed by 3-deoxy-7-phosphoheptulonate synthase: NH8B_3999; 3-deoxy-7-phosphoheptulonate synthase: NH8B_2237.
2) 2-Dehydro-3-deoxy-D-arabino-heptonate 7-phosphate <=> 3-Dehydroquinate. 2-Dehydro-3-deoxy-D-arabino-heptonate 7-phosphate <=> 3-Dehydroquinate + Orthophosphate (R03083, EC 4.2.3.4). Catalysed by 3-dehydroquinate synthase: NH8B_3692.
3) 3-Dehydroquinate <=> 3-Dehydroshikimate. 3-Dehydroquinate <=> 3-Dehydroshikimate + H2O (R03084, EC 4.2.1.10). Catalysed by 3-dehydroquinate dehydratase II: aroQ (NH8B_2504), aroQ (NH8B_3389).
4) 3-Dehydroshikimate <=> Shikimate. Shikimate + NADP+ <=> 3-Dehydroshikimate + NADPH + H+ (R02413, EC 1.1.1.25). Catalysed by shikimate dehydrogenase: NH8B_0803.
5) Shikimate <=> Shikimate 3-phosphate. ATP + Shikimate <=> ADP + Shikimate 3-phosphate (R02412, EC 2.7.1.71). Catalysed by shikimate kinase: NH8B_3691.
6) Shikimate 3-phosphate <=> 5-O-(1-Carboxyvinyl)-3-phosphoshikimate. Phosphoenolpyruvate + Shikimate 3-phosphate <=> Orthophosphate + 5-O-(1-Carboxyvinyl)-3-phosphoshikimate (R03460, EC 2.5.1.19). Catalysed by 3-phosphoshikimate 1-carboxyvinyltransferase: NH8B_3228.
7) 5-O-(1-Carboxyvinyl)-3-phosphoshikimate <=> Chorismate. 5-O-(1-Carboxyvinyl)-3-phosphoshikimate <=> Chorismate + Orthophosphate (R01714, EC 4.2.3.5). Catalysed by chorismate synthase: aroC (NH8B_1041).

Reaction sequence 9
1) Chorismate <=> Anthranilate. Chorismate + Ammonia <=> Anthranilate + Pyruvate + H2O (R00985, EC 4.1.3.27). Catalysed by anthranilate synthase component I: trpE (NH8B_2582); anthranilate synthase component II: trpG (NH8B_1935). Alternatively: Chorismate + L-Glutamine <=> Anthranilate + Pyruvate + L-Glutamate (R00986, EC 4.1.3.27). Catalysed by anthranilate synthase component I: trpE; anthranilate synthase component II: trpG.
2) Anthranilate <=> N-(5-Phospho-D-ribosyl)anthranilate. N-(5-Phospho-D-ribosyl)anthranilate + Diphosphate <=> Anthranilate + 5-Phospho-alpha-D-ribose 1-diphosphate (R01073, EC 2.4.2.18). Catalysed by anthranilate phosphoribosyltransferase: trpD (NH8B_1934).
3) N-(5-Phospho-D-ribosyl)anthranilate <=> 1-(2-Carboxyphenylamino)-1-deoxy-D-ribulose 5-phosphate (R03509, EC 5.3.1.24). Catalysed by phosphoribosylanthranilate isomerase: NH8B_1500.
4) 1-(2-Carboxyphenylamino)-1-deoxy-D-ribulose 5-phosphate <=> Indoleglycerol phosphate. 1-(2-Carboxyphenylamino)-1-deoxy-D-ribulose 5-phosphate <=> Indoleglycerol phosphate + CO2 + H2O (R03508, EC 4.1.1.48). Catalysed by indole-3-glycerol phosphate synthase: NH8B_2628.
5) Indoleglycerol phosphate <=> L-Tryptophan. L-Serine + Indoleglycerol phosphate <=> L-Tryptophan + D-Glyceraldehyde 3-phosphate + H2O (R02722, EC 4.2.1.20). Catalysed by tryptophan synthase alpha chain: NH8B_1502; tryptophan synthase beta chain: NH8B_1501.

Reaction sequence 10
1) Acetyl-CoA + Oxaloacetate <=> Citrate. Citrate + CoA <=> Acetyl-CoA + H2O + Oxaloacetate (R00351, EC 2.3.3.1, 2.3.3.5). Catalysed by citrate synthase: NH8B_1011; 2-methylcitrate synthase: NH8B_1569.
2) Citrate <=> cis-Aconitate. Citrate <=> cis-Aconitate + H2O (R01325, EC 4.2.1.3). Catalysed by aconitate hydratase: acnA (NH8B_2432); aconitate hydratase 2 / 2-methylisocitrate dehydratase: acnB (NH8B_2430).
3) cis-Aconitate <=> Isocitrate. Isocitrate <=> cis-Aconitate + H2O (R01900, EC 4.2.1.3). Catalysed by aconitate hydratase: acnA; aconitate hydratase 2 / 2-methylisocitrate dehydratase: acnB.
4) Isocitrate <=> Glyoxylate. Isocitrate <=> Succinate + Glyoxylate (R00479, EC 4.1.3.1). Catalysed by isocitrate/methylisocitrate lyase: NH8B_0837.
5) Acetyl-CoA + Glyoxylate <=> (S)-Malate. (S)-Malate + CoA <=> Acetyl-CoA + H2O + Glyoxylate (R00472, EC 2.3.3.9). Catalysed by malate synthase: NH8B_0834.
6) (S)-Malate <=> Oxaloacetate. (S)-Malate + NAD+ <=> Oxaloacetate + NADH + H+ (R00342, EC 1.1.1.37). Catalysed by malate dehydrogenase: NH8B_1004.

Reaction sequence 11
1) L-Aspartate <=> 4-Phospho-L-aspartate. ATP + L-Aspartate <=> ADP + 4-Phospho-L-aspartate (R00480, EC 2.7.2.4). Catalysed by aspartate kinase: NH8B_3369.
2) 4-Phospho-L-aspartate <=> L-Aspartate 4-semialdehyde. L-Aspartate 4-semialdehyde + Orthophosphate + NADP+ <=> 4-Phospho-L-aspartate + NADPH + H+ (R02291, EC 1.2.1.11). Catalysed by aspartate-semialdehyde dehydrogenase: NH8B_1494, NH8B_1495.
3) L-Aspartate 4-semialdehyde <=> L-Homoserine. L-Homoserine + NAD+ <=> L-Aspartate 4-semialdehyde + NADH + H+ (R01773, EC 1.1.1.3). Catalysed by homoserine dehydrogenase: NH8B_3379, NH8B_3755. Alternatively: L-Homoserine + NADP+ <=> L-Aspartate 4-semialdehyde + NADPH + H+ (R01775, EC 1.1.1.3). Catalysed by homoserine dehydrogenase: NH8B_3379, NH8B_3755.
4) L-Homoserine <=> O-Phospho-L-homoserine. ATP + L-Homoserine <=> ADP + O-Phospho-L-homoserine (R01771, EC 2.7.1.39). Catalysed by homoserine kinase type II: NH8B_3745.
5) O-Phospho-L-homoserine <=> L-Threonine. O-Phospho-L-homoserine + H2O <=> L-Threonine + Orthophosphate (R01466, EC 4.2.3.1). Catalysed by threonine synthase: NH8B_3378.

Reaction sequence 12
1) 3-Methyl-2-oxobutanoic acid + Acetyl-CoA <=> alpha-Isopropylmalate. alpha-Isopropylmalate + CoA <=> Acetyl-CoA + 3-Methyl-2-oxobutanoic acid + H2O (R01213, EC 2.3.3.13). Catalysed by 2-isopropylmalate synthase: NH8B_3848.
2) alpha-Isopropylmalate <=> (2R,3S)-3-Isopropylmalate. alpha-Isopropylmalate <=> 2-Isopropylmaleate + H2O (R03968, EC 4.2.1.33). Catalysed by 3-isopropylmalate/(R)-2-methylmalate dehydratase large subunit: NH8B_1490; 3-isopropylmalate/(R)-2-methylmalate dehydratase small subunit: NH8B_1492. Then: (2R,3S)-3-Isopropylmalate <=> 2-Isopropylmaleate + H2O (R04001, EC 4.2.1.33). Catalysed by 3-isopropylmalate/(R)-2-methylmalate dehydratase large subunit: NH8B_1490; 3-isopropylmalate/(R)-2-methylmalate dehydratase small subunit: NH8B_1492.
3) (2R,3S)-3-Isopropylmalate => 4-Methyl-2-oxopentanoate. (2R,3S)-3-Isopropylmalate + NAD+ <=> (2S)-2-Isopropyl-3-oxosuccinate + NADH + H+ (R04426, EC 1.1.1.85). Catalysed by 3-isopropylmalate dehydrogenase: NH8B_1493. Then: 4-Methyl-2-oxopentanoate + CO2 <=> (2S)-2-Isopropyl-3-oxosuccinate (R01652). Non-enzymatic.

Reaction sequence 13
1) D-Glucose 1-phosphate <=> dTDP-glucose. dTTP + D-Glucose 1-phosphate <=> Diphosphate + dTDP-glucose (R02328, EC 2.7.7.24). Catalysed by glucose-1-phosphate thymidylyltransferase: rfbA (NH8B_1217), rfbA (NH8B_3540).
2) dTDP-glucose <=> dTDP-4-oxo-6-deoxy-D-glucose. dTDP-glucose <=> dTDP-4-oxo-6-deoxy-D-glucose + H2O (R06513, EC 4.2.1.46). Catalysed by dTDP-glucose 4,6-dehydratase: NH8B_1215, NH8B_3538.
3) dTDP-4-oxo-6-deoxy-D-glucose <=> dTDP-4-dehydro-beta-L-rhamnose (R06514, EC 5.1.3.13). Catalysed by dTDP-4-dehydrorhamnose 3,5-epimerase: NH8B_1218, NH8B_3541.
4) dTDP-4-dehydro-beta-L-rhamnose <=> dTDP-L-rhamnose. dTDP-L-rhamnose + NADP+ <=> dTDP-4-dehydro-beta-L-rhamnose + NADPH + H+ (R02777, EC 1.1.1.133). Catalysed by dTDP-4-dehydrorhamnose reductase: NH8B_1216, NH8B_3539.

Reaction sequence 14
1) Chorismate <=> Prephenate (R01715, EC 5.4.99.5). Catalysed by chorismate mutase / prephenate dehydratase: pheA1 (NH8B_2234).
2) Prephenate <=> Phenylpyruvate. Prephenate <=> Phenylpyruvate + H2O + CO2 (R01373, EC 4.2.1.51). Catalysed by chorismate mutase / prephenate dehydratase: pheA1.
3) Phenylpyruvate <=> L-Phenylalanine. L-Phenylalanine + 2-Oxoglutarate <=> Phenylpyruvate + L-Glutamate (R00694, EC 2.6.1.57, 2.6.1.9). Catalysed by histidinol-phosphate aminotransferase: NH8B_3762, NH8B_3832, NH8B_4017; aromatic-amino-acid transaminase: NH8B_1478, NH8B_2658.

Reaction sequence 15
1) L-Serine <=> O-Acetyl-L-serine. L-Serine + Acetyl-CoA <=> O-Acetyl-L-serine + CoA (R00586, EC 2.3.1.30). Catalysed by serine O-acetyltransferase: NH8B_0207.
2) O-Acetyl-L-serine + Hydrogen sulfide <=> L-Cysteine. O-Acetyl-L-serine + Hydrogen sulfide <=> L-Cysteine + Acetate (R00897, EC 2.5.1.47). Catalysed by cysteine synthase: cysK (NH8B_0436), cysK (NH8B_3175).

This pathway is Biosynthesis of secondary metabolites - Pseudogulbenkiania sp. NH8B.
KEGG pathway pse01110
Class: Pathway map
